One subsystem of AraGEM2010_copy (LucianaMartins26/DielModels), a genome-scale metabolic model of Arabidopsis thaliana: 44 reactions and 29 genes.
The model file names no subsystems; reactions are grouped by the subsystem or pathway that their identifiers have in BiGG, VMH, KEGG or MetaCyc, so a group may be only a fragment of its pathway.

reaction | equation | compartment | EC | gene rule | PMID
phosphoglucomutase, cytoplasmic, putative / glucose phosphomutase, putative | alpha-D-Ribose 1-phosphate <-> D-Ribose 5-phosphate | c_Day | - | - | -
ribose-phosphate pyrophosphokinase 2 / phosphoribosyl diphosphate synthetase 2 (PRS2) | ATP_c + D-Ribose 5-phosphate <-> 5-Phospho-alpha-D-ribose 1-diphosphate + AMP_c | c_Day | - | PRS2 [AT1G32380] or AT2G35390 or AT2G44530 | -
pfkB-type carbohydrate kinase family protein | ATP_c + D-Ribose <-> ADP_c + D-Ribose 5-phosphate | c_Day | - | AT1G17160 | -
pfkB-type carbohydrate kinase family protein | 2-Deoxy-D-ribose 5-phosphate + ADP_c <-> ATP_c + Deoxyribose | c_Day | - | AT1G17160 | -
shikimate kinase family protein | ATP_c + D-Gluconic acid -> 6-Phospho-D-gluconate + ADP_c | c_Day | - | AT2G16790 | -
6-phosphogluconate dehydrogenase family protein | 6-Phospho-D-gluconate + NADP+ -> CO2_c + D-Ribulose 5-phosphate + H+_c + NADPH | c_Day | - | AT1G64190 or AT3G02360 or AT5G41670 | -
ribose 5-phosphate isomerase-related | D-Ribose 5-phosphate <-> D-Ribulose 5-phosphate | c_Day | - | RSW10 [AT1G71100] or RPI2 [AT2G01290] or EMB3119 [AT3G04790] | -
ribulose-phosphate 3-epimerase, cytosolic, putative / pentose-5-phosphate 3-epimerase, putative | D-Ribulose 5-phosphate <-> D-Xylulose 5-phosphate | c_Day | - | AT1G63290 or AT3G01850 or RPE [AT5G61410] | -
transketolase, putative | D-Sedoheptulose 7-phosphate + (2R)-2-Hydroxy-3-(phosphonooxy)-propanal_c <-> D-Ribose 5-phosphate + D-Xylulose 5-phosphate | c_Day | - | AT2G45290 or AT3G60750 | -
transketolase, putative | (2R)-2-Hydroxy-3-(phosphonooxy)-propanal_c + beta-D-Fructose 6-phosphate <-> D-Erythrose 4-phosphate + D-Xylulose 5-phosphate | c_Day | - | AT2G45290 or AT3G60750 | -
Sedoheptulose-7-phosphate:D-glyceraldehyde-3-phosphate glyceronetransferase | D-Sedoheptulose 7-phosphate + (2R)-2-Hydroxy-3-(phosphonooxy)-propanal_c <-> D-Erythrose 4-phosphate + beta-D-Fructose 6-phosphate | c_Day | - | AT1G12230 or TRA2 [AT5G13420] | -
glucosamine/galactosamine-6-phosphate isomerase family protein | D-Glucono-1,5-lactone 6-phosphate + H2O_c <-> 6-Phospho-D-gluconate | c_Day | - | PGL1 [AT1G13700] or PGL2 [AT3G49360] or EMB2024 [AT5G24400] or PGL4 [AT5G24410] or PGL5 [AT5G24420] | -
transketolase, putative | D-Sedoheptulose 7-phosphate + (2R)-2-Hydroxy-3-(phosphonooxy)-propanal_p <-> D-Ribose 5-phosphate + D-Xylulose 5-phosphate | p_Day | - | AT2G45290 or AT3G60750 | -
ribose 5-phosphate isomerase-related | D-Ribose 5-phosphate <-> D-Ribulose 5-phosphate | p_Day | - | RSW10 [AT1G71100] or RPI2 [AT2G01290] or EMB3119 [AT3G04790] | -
ribulose-phosphate 3-epimerase, cytosolic, putative / pentose-5-phosphate 3-epimerase, putative | D-Ribulose 5-phosphate <-> D-Xylulose 5-phosphate | p_Day | - | AT1G63290 or AT3G01850 or RPE [AT5G61410] | -
transketolase, putative | (2R)-2-Hydroxy-3-(phosphonooxy)-propanal_p + beta-D-Fructose 6-phosphate <-> D-Erythrose 4-phosphate + D-Xylulose 5-phosphate | p_Day | - | AT2G45290 or AT3G60750 | -
Sedoheptulose-7-phosphate:D-glyceraldehyde-3-phosphate glyceronetransferase | D-Sedoheptulose 7-phosphate + (2R)-2-Hydroxy-3-(phosphonooxy)-propanal_p <-> D-Erythrose 4-phosphate + beta-D-Fructose 6-phosphate | p_Day | - | AT1G12230 or TRA2 [AT5G13420] | -
glucose-6-phosphate 1-dehydrogenase, putative / G6PD, putative | NADP+ + beta-D-Glucose 6-phosphate -> D-Glucono-1,5-lactone 6-phosphate + H+_c + NADPH | c_Day | - | G6PD4 [AT1G09420] or G6PD3 [AT1G24280] or G6PD5 [AT3G27300] or G6PD2 [AT5G13110] or G6PD1 [AT5G35790] or G6PD6 [AT5G40760] | -
glucose-6-phosphate 1-dehydrogenase, putative / G6PD, putative | NADP+ + beta-D-Glucose 6-phosphate -> D-Glucono-1,5-lactone 6-phosphate + H+_p + NADPH | p_Day | - | G6PD4 [AT1G09420] or G6PD3 [AT1G24280] or G6PD5 [AT3G27300] or G6PD2 [AT5G13110] or G6PD1 [AT5G35790] or G6PD6 [AT5G40760] | -
glucosamine/galactosamine-6-phosphate isomerase family protein | D-Glucono-1,5-lactone 6-phosphate + H2O_p <-> 6-Phospho-D-gluconate | p_Day | - | PGL1 [AT1G13700] or PGL2 [AT3G49360] or EMB2024 [AT5G24400] or PGL4 [AT5G24410] or PGL5 [AT5G24420] | -
6-phosphogluconate dehydrogenase family protein | 6-Phospho-D-gluconate + NADP+ -> CO2_p + D-Ribulose 5-phosphate + H+_p + NADPH | p_Day | - | AT1G64190 or AT3G02360 or AT5G41670 | -
2-Deoxy-D-ribose 1-phosphate 1,5-phosphomutase | 2-Deoxy-D-ribose 1-phosphate <-> 2-Deoxy-D-ribose 5-phosphate | c_Day | - | - | -
phosphoglucomutase, cytoplasmic, putative / glucose phosphomutase, putative | alpha-D-Ribose 1-phosphate <-> D-Ribose 5-phosphate | c_Night | - | - | -
ribose-phosphate pyrophosphokinase 2 / phosphoribosyl diphosphate synthetase 2 (PRS2) | ATP_c + D-Ribose 5-phosphate <-> 5-Phospho-alpha-D-ribose 1-diphosphate + AMP_c | c_Night | - | PRS2 [AT1G32380] or AT2G35390 or AT2G44530 | -
pfkB-type carbohydrate kinase family protein | ATP_c + D-Ribose <-> ADP_c + D-Ribose 5-phosphate | c_Night | - | AT1G17160 | -
pfkB-type carbohydrate kinase family protein | 2-Deoxy-D-ribose 5-phosphate + ADP_c <-> ATP_c + Deoxyribose | c_Night | - | AT1G17160 | -
shikimate kinase family protein | ATP_c + D-Gluconic acid -> 6-Phospho-D-gluconate + ADP_c | c_Night | - | AT2G16790 | -
6-phosphogluconate dehydrogenase family protein | 6-Phospho-D-gluconate + NADP+ -> CO2_c + D-Ribulose 5-phosphate + H+_c + NADPH | c_Night | - | AT1G64190 or AT3G02360 or AT5G41670 | -
ribose 5-phosphate isomerase-related | D-Ribose 5-phosphate <-> D-Ribulose 5-phosphate | c_Night | - | RSW10 [AT1G71100] or RPI2 [AT2G01290] or EMB3119 [AT3G04790] | -
ribulose-phosphate 3-epimerase, cytosolic, putative / pentose-5-phosphate 3-epimerase, putative | D-Ribulose 5-phosphate <-> D-Xylulose 5-phosphate | c_Night | - | AT1G63290 or AT3G01850 or RPE [AT5G61410] | -
transketolase, putative | D-Sedoheptulose 7-phosphate + (2R)-2-Hydroxy-3-(phosphonooxy)-propanal_c <-> D-Ribose 5-phosphate + D-Xylulose 5-phosphate | c_Night | - | AT2G45290 or AT3G60750 | -
transketolase, putative | (2R)-2-Hydroxy-3-(phosphonooxy)-propanal_c + beta-D-Fructose 6-phosphate <-> D-Erythrose 4-phosphate + D-Xylulose 5-phosphate | c_Night | - | AT2G45290 or AT3G60750 | -
Sedoheptulose-7-phosphate:D-glyceraldehyde-3-phosphate glyceronetransferase | D-Sedoheptulose 7-phosphate + (2R)-2-Hydroxy-3-(phosphonooxy)-propanal_c <-> D-Erythrose 4-phosphate + beta-D-Fructose 6-phosphate | c_Night | - | AT1G12230 or TRA2 [AT5G13420] | -
glucosamine/galactosamine-6-phosphate isomerase family protein | D-Glucono-1,5-lactone 6-phosphate + H2O_c <-> 6-Phospho-D-gluconate | c_Night | - | PGL1 [AT1G13700] or PGL2 [AT3G49360] or EMB2024 [AT5G24400] or PGL4 [AT5G24410] or PGL5 [AT5G24420] | -
transketolase, putative | D-Sedoheptulose 7-phosphate + (2R)-2-Hydroxy-3-(phosphonooxy)-propanal_p <-> D-Ribose 5-phosphate + D-Xylulose 5-phosphate | p_Night | - | AT2G45290 or AT3G60750 | -
ribose 5-phosphate isomerase-related | D-Ribose 5-phosphate <-> D-Ribulose 5-phosphate | p_Night | - | RSW10 [AT1G71100] or RPI2 [AT2G01290] or EMB3119 [AT3G04790] | -
ribulose-phosphate 3-epimerase, cytosolic, putative / pentose-5-phosphate 3-epimerase, putative | D-Ribulose 5-phosphate <-> D-Xylulose 5-phosphate | p_Night | - | AT1G63290 or AT3G01850 or RPE [AT5G61410] | -
transketolase, putative | (2R)-2-Hydroxy-3-(phosphonooxy)-propanal_p + beta-D-Fructose 6-phosphate <-> D-Erythrose 4-phosphate + D-Xylulose 5-phosphate | p_Night | - | AT2G45290 or AT3G60750 | -
Sedoheptulose-7-phosphate:D-glyceraldehyde-3-phosphate glyceronetransferase | D-Sedoheptulose 7-phosphate + (2R)-2-Hydroxy-3-(phosphonooxy)-propanal_p <-> D-Erythrose 4-phosphate + beta-D-Fructose 6-phosphate | p_Night | - | AT1G12230 or TRA2 [AT5G13420] | -
glucose-6-phosphate 1-dehydrogenase, putative / G6PD, putative | NADP+ + beta-D-Glucose 6-phosphate -> D-Glucono-1,5-lactone 6-phosphate + H+_c + NADPH | c_Night | - | G6PD4 [AT1G09420] or G6PD3 [AT1G24280] or G6PD5 [AT3G27300] or G6PD2 [AT5G13110] or G6PD1 [AT5G35790] or G6PD6 [AT5G40760] | -
glucose-6-phosphate 1-dehydrogenase, putative / G6PD, putative | NADP+ + beta-D-Glucose 6-phosphate -> D-Glucono-1,5-lactone 6-phosphate + H+_p + NADPH | p_Night | - | G6PD4 [AT1G09420] or G6PD3 [AT1G24280] or G6PD5 [AT3G27300] or G6PD2 [AT5G13110] or G6PD1 [AT5G35790] or G6PD6 [AT5G40760] | -
glucosamine/galactosamine-6-phosphate isomerase family protein | D-Glucono-1,5-lactone 6-phosphate + H2O_p <-> 6-Phospho-D-gluconate | p_Night | - | PGL1 [AT1G13700] or PGL2 [AT3G49360] or EMB2024 [AT5G24400] or PGL4 [AT5G24410] or PGL5 [AT5G24420] | -
6-phosphogluconate dehydrogenase family protein | 6-Phospho-D-gluconate + NADP+ -> CO2_p + D-Ribulose 5-phosphate + H+_p + NADPH | p_Night | - | AT1G64190 or AT3G02360 or AT5G41670 | -
2-Deoxy-D-ribose 1-phosphate 1,5-phosphomutase | 2-Deoxy-D-ribose 1-phosphate <-> 2-Deoxy-D-ribose 5-phosphate | c_Night | - | - | -

Subsystem: Pentose phosphate pathway